A KEGG organism pathway
Organism: Helicobacter pylori Cuz20 (Prokaryotes > Bacteria > Campylobacterota > Helicobacter)
The steps and any description are KEGG's general ones. This genome's genes are matched to them by orthology.

## Reactions
- Formamide => Ammonia. Formamide + H2O <=> Formate + Ammonia (R00524, EC 3.5.1.49). Catalysed by formamidase: amiF (HPCU_06295).
- L-Asparagine => L-Aspartate. L-Asparagine + H2O <=> L-Aspartate + Ammonia (R00485, EC 3.5.1.1). Catalysed by L-asparaginase: HPCU_03865.
- 3-Cyano-L-alanine => gamma-Glutamyl-beta-cyanoalanine. 3-Cyano-L-alanine + L-Glutamate <=> gamma-Glutamyl-beta-cyanoalanine + H2O (R03970, EC 2.3.2.2). Catalysed by gamma-glutamyltranspeptidase / glutathione hydrolase: HPCU_05670.
- 3-Aminopropiononitrile => gamma-Glutamyl-beta-aminopropiononitrile. 3-Aminopropiononitrile + L-Glutamate <=> gamma-Glutamyl-beta-aminopropiononitrile + H2O (R03971, EC 2.3.2.2). Catalysed by gamma-glutamyltranspeptidase / glutathione hydrolase: HPCU_05670.
- Glycine <=> L-Serine. 5,10-Methylenetetrahydrofolate + Glycine + H2O <=> Tetrahydrofolate + L-Serine (R00945, EC 2.1.2.1). Catalysed by glycine hydroxymethyltransferase: HPCU_00880.

Name of this pathway: Cyanoamino acid metabolism - Helicobacter pylori Cuz20
KEGG pathway hpu00460
Class: Metabolism > Metabolism of other amino acids
